Carbon fixation in photosynthetic organisms - Klebsiella pneumoniae subsp. pneumoniae NTUH-K2044 (serotype K1)
KEGG pathway kpu00710
Organism: Klebsiella pneumoniae subsp. pneumoniae NTUH-K2044 (serotype K1) (Prokaryotes > Bacteria > Enterobacteria > Klebsiella)
Derived from the reference map by orthology, which does not show that the pathway is active here.
Class: Metabolism > Energy metabolism

## CAM (Crassulacean acid metabolism), dark (module M00168, complete in this genome)
(1) Phosphoenolpyruvate + CO2 => Oxaloacetate. Orthophosphate + Oxaloacetate <=> H2O + Phosphoenolpyruvate + CO2 (R00345, EC 4.1.1.31). Catalysed by phosphoenolpyruvate carboxylase: ppc (KP1_0108).
(2) Oxaloacetate => (S)-Malate. (S)-Malate + NAD+ <=> Oxaloacetate + NADH + H+ (R00342, EC 1.1.1.37). Catalysed by malate dehydrogenase: mdh (KP1_4960).

## Reductive pentose phosphate cycle (Calvin cycle) (module M00165, partly present)
(1) CO2 + D-Ribulose 1,5-bisphosphate => 3-Phospho-D-glycerate. Reaction R00024. No gene is listed for this step.
(2) 3-Phospho-D-glycerate => 3-Phospho-D-glyceroyl phosphate. ATP + 3-Phospho-D-glycerate <=> ADP + 3-Phospho-D-glyceroyl phosphate (R01512, EC 2.7.2.3). Catalysed by phosphoglycerate kinase: pgk (KP1_4643).
(3) 3-Phospho-D-glyceroyl phosphate => D-Glyceraldehyde 3-phosphate. D-Glyceraldehyde 3-phosphate + Orthophosphate + NAD+ <=> 3-Phospho-D-glyceroyl phosphate + NADH + H+ (R01061, EC 1.2.1.12). Catalysed by glyceraldehyde 3-phosphate dehydrogenase (phosphorylating): gapA (KP1_2222), gapA (KP1_2510).
(4) D-Glyceraldehyde 3-phosphate <=> Glycerone phosphate (R01015, EC 5.3.1.1). Catalysed by triosephosphate isomerase (TIM): tpiA (KP1_5362).
(5) D-Glyceraldehyde 3-phosphate + Glycerone phosphate => D-Fructose 1,6-bisphosphate. D-Fructose 1,6-bisphosphate <=> Glycerone phosphate + D-Glyceraldehyde 3-phosphate (R01068, EC 4.1.2.13). Catalysed by fructose-bisphosphate aldolase, class II: fbaA (KP1_4642), KP1_1211, KP1_0053; fructose-bisphosphate aldolase, class I: fbaB (KP1_3767).
(6) D-Fructose 1,6-bisphosphate => D-Fructose 6-phosphate. D-Fructose 1,6-bisphosphate + H2O <=> D-Fructose 6-phosphate + Orthophosphate (R00762, EC 3.1.3.11). Catalysed by fructose-1,6-bisphosphatase II: glpX (KP1_5358); fructose-1,6-bisphosphatase I: fbp (KP1_0499).
(7) D-Fructose 6-phosphate + D-Glyceraldehyde 3-phosphate <=> D-Erythrose 4-phosphate + D-Xylulose 5-phosphate (R01067, EC 2.2.1.1). Catalysed by transketolase: tktA (KP1_4645), KP1_1784, tktA (KP1_2123), tktB (KP1_4050), KP1_1544, KP1_1545, KP1_1783.
(8) D-Erythrose 4-phosphate + Glycerone phosphate => Sedoheptulose 1,7-bisphosphate. Sedoheptulose 1,7-bisphosphate <=> Glycerone phosphate + D-Erythrose 4-phosphate (R01829, EC 4.1.2.13). Catalysed by fructose-bisphosphate aldolase, class II: fbaA, KP1_1211, KP1_0053; fructose-bisphosphate aldolase, class I: fbaB.
(9) From the product of step 7: D-Erythrose 4-phosphate + D-Fructose 6-phosphate => Sedoheptulose 7-phosphate + D-Glyceraldehyde 3-phosphate. Sedoheptulose 7-phosphate + D-Glyceraldehyde 3-phosphate <=> D-Erythrose 4-phosphate + D-Fructose 6-phosphate (R08575, EC 2.2.1.2). Catalysed by transaldolase: talB (KP1_0827), talA (KP1_4049), talA (KP1_2122).
(10) From the product of step 8: Sedoheptulose 1,7-bisphosphate => Sedoheptulose 7-phosphate. Reaction R01845. No gene is listed for this step.
(11) Sedoheptulose 7-phosphate + D-Glyceraldehyde 3-phosphate <=> D-Ribose 5-phosphate + D-Xylulose 5-phosphate (R01641, EC 2.2.1.1). Catalysed by transketolase: tktA, KP1_1784, tktB, KP1_1544, KP1_1545, KP1_1783.
(12) D-Ribose 5-phosphate <=> D-Ribulose 5-phosphate (R01056, EC 5.3.1.6). Catalysed by ribose 5-phosphate isomerase A: rpiA (KP1_4637); ribose 5-phosphate isomerase B: KP1_2121.
(13) From the product of step 11: D-Xylulose 5-phosphate => D-Ribulose 5-phosphate. D-Ribulose 5-phosphate <=> D-Xylulose 5-phosphate (R01529, EC 5.1.3.1). Catalysed by ribulose-phosphate 3-epimerase: rpe (KP1_5087).
(14) D-Ribulose 5-phosphate => D-Ribulose 1,5-bisphosphate. ATP + D-Ribulose 5-phosphate <=> ADP + D-Ribulose 1,5-bisphosphate (R01523, EC 2.7.1.19). Catalysed by phosphoribulokinase: prkB (KP1_5069).

## Further reactions
- Oxaloacetate => Phosphoenolpyruvate. ATP + Oxaloacetate <=> ADP + Phosphoenolpyruvate + CO2 (R00341, EC 4.1.1.49). Catalysed by phosphoenolpyruvate carboxykinase (ATP): pckA (KP1_5104), pckA (KP1_3400).
- (S)-Malate <=> Pyruvate + CO2. (S)-Malate + NADP+ <=> Pyruvate + CO2 + NADPH + H+ (R00216, EC 1.1.1.40). Catalysed by malate dehydrogenase (oxaloacetate-decarboxylating)(NADP+): maeB (KP1_4048).

## Modules complete in this genome
- CAM (Crassulacean acid metabolism), dark (M00168)
